Transport, Inner Membrane in an organism or community that the file does not name (part 2 of 2)
Subsystem of 163_or_mb1_mdr_rdr_dp_mb2_lib_bz_fix (JorgeAEP/JorgeEspejel_MasterThesis), a genome-scale metabolic model of an organism or community that the file does not name. It holds 263 reactions and 289 genes.
The model file names no subsystems; reactions are grouped by the subsystem or pathway that their identifiers have in BiGG, VMH, KEGG or MetaCyc, so a group may be only a fragment of its pathway.

reaction | equation | compartment | EC | gene rule | PMID
Methanesulfonate transport via ABC system (periplasm) | ATP [cytosol] + H2O [cytosol] + Methanesulfonate [periplasm] => ADP [cytosol] + H+ [cytosol] + Methanesulfonate [cytosol] + Phosphate [cytosol] | several | - | PLDIME_05743 or (PLDIME_00744 and PLDIME_02005) or (PLDIME_00744 and PLDIME_05743) or (PLDIME_02005 and PLDIME_02980) or (PLDIME_01929 and PLDIME_01930 and PLDIME_01931) or (PLDIME_02452 and PLDIME_02454 and PLDIME_02455) | -
Passive diffusion | M-Xylene [periplasm] <=> M-Xylene [cytosol] | several | - | - | -
Ammonia transport out via proton antiport | H+ [periplasm] + Ammonium [cytosol] => H+ [cytosol] + Ammonium [periplasm] | several | - | PLDIME_01687 | -
Nickel transport out via antiport (periplasm) | H+ [periplasm] + Potassium [periplasm] + Nickel [cytosol] => H+ [cytosol] + Potassium [cytosol] + Nickel [periplasm] | several | - | PLDIME_00978 or PLDIME_04192 or PLDIME_05851 | -
Nitrate transport via ABC system (periplasm) | ATP [cytosol] + H2O [cytosol] + Nitrate [periplasm] => ADP [cytosol] + H+ [cytosol] + Nitrate [cytosol] + Phosphate [cytosol] | several | 3.6.3.26 | PLDIME_02980 or PLDIME_05744 or (PLDIME_00334 and PLDIME_00744) or (PLDIME_00334 and PLDIME_02980) or (PLDIME_00334 and PLDIME_00744 and PLDIME_02978) or (PLDIME_00334 and PLDIME_00744 and PLDIME_02979) or (PLDIME_00334 and PLDIME_02978 and PLDIME_02980) or (PLDIME_00334 and PLDIME_02979 and PLDIME_02980) or (PLDIME_00334 and PLDIME_00744 and PLDIME_02978 and PLDIME_02979) or (PLDIME_00334 and PLDIME_02978 and PLDIME_02979 and PLDIME_02980) | -
Nitrate transport in via proton symport (periplasm) | H+ [periplasm] + Nitrate [periplasm] => H+ [cytosol] + Nitrate [cytosol] | several | - | PLDIME_00336 or PLDIME_05272 | -
Oxaloacetate transport via proton symport 2 H  periplasm | 2 H+ [periplasm] + Oxaloacetate [periplasm] => 2 H+ [cytosol] + Oxaloacetate [cytosol] | several | - | PLDIME_03702 | -
Orotate transport via proton symport (2 H) (periplasm) | 2 H+ [periplasm] + Orotate [periplasm] => 2 H+ [cytosol] + Orotate [cytosol] | several | - | PLDIME_03031 or PLDIME_05074 | -
Phosphatidate transport via ABC system (n-C12:0, periplasm) | ATP [cytosol] + H2O [cytosol] + 1,2-didodecanoyl-sn-glycerol 3-phosphate [cytosol] => ADP [cytosol] + H+ [cytosol] + 1,2-didodecanoyl-sn-glycerol 3-phosphate [periplasm] + Phosphate [cytosol] | several | - | PLDIME_00667 or PLDIME_01649 or PLDIME_04084 | -
Phosphatidate transport via ABC system (n-C14:0, periplasm) | ATP [cytosol] + H2O [cytosol] + 1,2-ditetradecanoyl-sn-glycerol 3-phosphate [cytosol] => ADP [cytosol] + H+ [cytosol] + 1,2-ditetradecanoyl-sn-glycerol 3-phosphate [periplasm] + Phosphate [cytosol] | several | - | PLDIME_00667 or PLDIME_04084 | -
Phosphatidate transport via ABC system (n-C14:1, periplasm) | ATP [cytosol] + H2O [cytosol] + 1,2-ditetradec-7-enoyl-sn-glycerol 3-phosphate [cytosol] => ADP [cytosol] + H+ [cytosol] + 1,2-ditetradec-7-enoyl-sn-glycerol 3-phosphate [periplasm] + Phosphate [cytosol] | several | - | PLDIME_00667 or PLDIME_04084 | -
Phosphatidate transport via ABC system (n-C16:0, periplasm) | ATP [cytosol] + H2O [cytosol] + 1,2-dihexadecanoyl-sn-glycerol 3-phosphate [cytosol] => ADP [cytosol] + H+ [cytosol] + 1,2-dihexadecanoyl-sn-glycerol 3-phosphate [periplasm] + Phosphate [cytosol] | several | - | PLDIME_00667 or PLDIME_01649 or PLDIME_04084 | -
Phosphatidate transport via ABC system (n-C16:1, periplasm) | ATP [cytosol] + H2O [cytosol] + 1,2-dihexadec-9-enoyl-sn-glycerol 3-phosphate [cytosol] => ADP [cytosol] + H+ [cytosol] + 1,2-dihexadec-9-enoyl-sn-glycerol 3-phosphate [periplasm] + Phosphate [cytosol] | several | - | PLDIME_00667 or PLDIME_01649 or PLDIME_04084 | -
Phosphatidate transport via ABC system (n-C18:0, periplasm) | ATP [cytosol] + H2O [cytosol] + 1,2-dioctadecanoyl-sn-glycerol 3-phosphate [cytosol] => ADP [cytosol] + H+ [cytosol] + 1,2-dioctadecanoyl-sn-glycerol 3-phosphate [periplasm] + Phosphate [cytosol] | several | - | PLDIME_00667 or PLDIME_01649 or PLDIME_04084 | -
Phosphatidate transport via ABC system (n-C18:1, periplasm) | ATP [cytosol] + H2O [cytosol] + 1,2-dioctadec-11-enoyl-sn-glycerol 3-phosphate [cytosol] => ADP [cytosol] + H+ [cytosol] + 1,2-dioctadec-11-enoyl-sn-glycerol 3-phosphate [periplasm] + Phosphate [cytosol] | several | - | PLDIME_00667 or PLDIME_01649 or PLDIME_04084 | -
Phenylacetic acid transport via sodium symport MSF | Sodium [periplasm] + Phenylacetic acid [periplasm] <=> Sodium [cytosol] + Phenylacetic acid [cytosol] | several | - | PLDIME_04311 | -
Phosphatidylethanolamine transport via ABC system (n-C12:0, periplasm) | ATP [cytosol] + H2O [cytosol] + Phosphatidylethanolamine (didodecanoyl, n-C12:0) [cytosol] => ADP [cytosol] + H+ [cytosol] + Phosphatidylethanolamine (didodecanoyl, n-C12:0) [periplasm] + Phosphate [cytosol] | several | - | PLDIME_00667 or PLDIME_01649 or PLDIME_04084 | -
Phosphatidylethanolamine transport via ABC system (n-C14:0, periplasm) | ATP [cytosol] + H2O [cytosol] + Phosphatidylethanolamine (ditetradecanoyl, n-C14:0) [cytosol] => ADP [cytosol] + H+ [cytosol] + Phosphatidylethanolamine (ditetradecanoyl, n-C14:0) [periplasm] + Phosphate [cytosol] | several | - | PLDIME_00667 or PLDIME_01649 or PLDIME_04084 | -
Phosphatidylethanolamine transport via ABC system (n-C14:1, periplasm) | ATP [cytosol] + H2O [cytosol] + Phosphatidylethanolamine (ditetradec-7-enoyl, n-C14:1) [cytosol] => ADP [cytosol] + H+ [cytosol] + Phosphatidylethanolamine (ditetradec-7-enoyl, n-C14:1) [periplasm] + Phosphate [cytosol] | several | - | PLDIME_00667 or PLDIME_01649 or PLDIME_04084 | -
Phosphatidylethanolamine transport via ABC system (n-C16:0, periplasm) | ATP [cytosol] + H2O [cytosol] + Phosphatidylethanolamine (dihexadecanoyl, n-C16:0) [cytosol] => ADP [cytosol] + H+ [cytosol] + Phosphatidylethanolamine (dihexadecanoyl, n-C16:0) [periplasm] + Phosphate [cytosol] | several | - | PLDIME_00667 or PLDIME_01649 or PLDIME_04084 | -
Phosphatidylethanolamine transport via ABC system (n-C16:1, periplasm) | ATP [cytosol] + H2O [cytosol] + Phosphatidylethanolamine (dihexadec-9enoyl, n-C16:1) [cytosol] => ADP [cytosol] + H+ [cytosol] + Phosphatidylethanolamine (dihexadec-9enoyl, n-C16:1) [periplasm] + Phosphate [cytosol] | several | - | PLDIME_00667 or PLDIME_01649 or PLDIME_04084 | -
Phosphatidylethanolamine transport via ABC system (n-C18:0, periplasm) | ATP [cytosol] + H2O [cytosol] + Phosphatidylethanolamine (dioctadecanoyl, n-C18:0) [cytosol] => ADP [cytosol] + H+ [cytosol] + Phosphatidylethanolamine (dioctadecanoyl, n-C18:0) [periplasm] + Phosphate [cytosol] | several | - | PLDIME_00667 or PLDIME_01649 or PLDIME_04084 | -
Phosphatidylethanolamine transport via ABC system (n-C18:1, periplasm) | ATP [cytosol] + H2O [cytosol] + Phosphatidylethanolamine (dioctadec-11-enoyl, n-C18:1) [cytosol] => ADP [cytosol] + H+ [cytosol] + Phosphatidylethanolamine (dioctadec-11-enoyl, n-C18:1) [periplasm] + Phosphate [cytosol] | several | - | PLDIME_00667 or PLDIME_01649 or PLDIME_04084 | -
Phosphatidylglycerol transport via ABC system (n-C12:0, periplasm) | ATP [cytosol] + H2O [cytosol] + Phosphatidylglycerol (didodecanoyl, n-C12:0) [cytosol] => ADP [cytosol] + H+ [cytosol] + Phosphatidylglycerol (didodecanoyl, n-C12:0) [periplasm] + Phosphate [cytosol] | several | - | PLDIME_00667 or PLDIME_01649 or PLDIME_04084 | -
Phosphatidylglycerol transport via ABC system (n-C14:0, periplasm) | ATP [cytosol] + H2O [cytosol] + Phosphatidylglycerol (ditetradecanoyl, n-C14:0) [cytosol] => ADP [cytosol] + H+ [cytosol] + Phosphatidylglycerol (ditetradecanoyl, n-C14:0) [periplasm] + Phosphate [cytosol] | several | - | PLDIME_00667 or PLDIME_01649 or PLDIME_04084 | -
Phosphatidylglycerol transport via ABC system (n-C14:1, periplasm) | ATP [cytosol] + H2O [cytosol] + Phosphatidylglycerol (ditetradec-7-enoyl, n-C14:1) [cytosol] => ADP [cytosol] + H+ [cytosol] + Phosphatidylglycerol (ditetradec-7-enoyl, n-C14:1) [periplasm] + Phosphate [cytosol] | several | - | PLDIME_00667 or PLDIME_01649 or PLDIME_04084 | -
Phosphatidylglycerol transport via ABC system (n-C16:0, periplasm) | ATP [cytosol] + H2O [cytosol] + Phosphatidylglycerol (dihexadecanoyl, n-C16:0) [cytosol] => ADP [cytosol] + H+ [cytosol] + Phosphatidylglycerol (dihexadecanoyl, n-C16:0) [periplasm] + Phosphate [cytosol] | several | - | PLDIME_00667 or PLDIME_01649 or PLDIME_04084 | -
Phosphatidylglycerol transport via ABC system (n-C16:1, periplasm) | ATP [cytosol] + H2O [cytosol] + Phosphatidylglycerol (dihexadec-9-enoyl, n-C16:1) [cytosol] => ADP [cytosol] + H+ [cytosol] + Phosphatidylglycerol (dihexadec-9-enoyl, n-C16:1) [periplasm] + Phosphate [cytosol] | several | - | PLDIME_00667 or PLDIME_01649 or PLDIME_04084 | -
Phosphatidylglycerol transport via ABC system (n-C18:0, periplasm) | ATP [cytosol] + H2O [cytosol] + Phosphatidylglycerol (dioctadecanoyl, n-C18:0) [cytosol] => ADP [cytosol] + H+ [cytosol] + Phosphatidylglycerol (dioctadecanoyl, n-C18:0) [periplasm] + Phosphate [cytosol] | several | - | PLDIME_00667 or PLDIME_01649 or PLDIME_04084 | -
Phosphatidylglycerol transport via ABC system (n-C18:1, periplasm) | ATP [cytosol] + H2O [cytosol] + Phosphatidylglycerol (dioctadec-11-enoyl, n-C18:1) [cytosol] => ADP [cytosol] + H+ [cytosol] + Phosphatidylglycerol (dioctadec-11-enoyl, n-C18:1) [periplasm] + Phosphate [cytosol] | several | - | PLDIME_00667 or PLDIME_01649 or PLDIME_04084 | -
Phosphatidylglycerophosphate transport via ABC system (n-C12:0, periplasm) | ATP [cytosol] + H2O [cytosol] + Phosphatidylglycerophosphate (didodecanoyl, n-C12:0) [cytosol] => ADP [cytosol] + H+ [cytosol] + Phosphatidylglycerophosphate (didodecanoyl, n-C12:0) [periplasm] + Phosphate [cytosol] | several | - | PLDIME_00667 or PLDIME_01649 or PLDIME_04084 | -
Phosphatidylglycerophosphate transport via ABC system (n-C14:0, periplasm) | ATP [cytosol] + H2O [cytosol] + Phosphatidylglycerophosphate (ditetradecanoyl, n-C14:0) [cytosol] => ADP [cytosol] + H+ [cytosol] + Phosphatidylglycerophosphate (ditetradecanoyl, n-C14:0) [periplasm] + Phosphate [cytosol] | several | - | PLDIME_00667 or PLDIME_01649 or PLDIME_04084 | -
Phosphatidylglycerophosphate transport via ABC system (n-C14:1, periplasm) | ATP [cytosol] + H2O [cytosol] + Phosphatidylglycerophosphate (ditetradec-7-enoyl, n-C14:1) [cytosol] => ADP [cytosol] + H+ [cytosol] + Phosphatidylglycerophosphate (ditetradec-7-enoyl, n-C14:1) [periplasm] + Phosphate [cytosol] | several | - | PLDIME_00667 or PLDIME_01649 or PLDIME_04084 | -
Phosphatidylglycerophosphate transport via ABC system (n-C16:0, periplasm) | ATP [cytosol] + H2O [cytosol] + Phosphatidylglycerophosphate (dihexadecanoyl, n-C16:0) [cytosol] => ADP [cytosol] + H+ [cytosol] + Phosphatidylglycerophosphate (dihexadecanoyl, n-C16:0) [periplasm] + Phosphate [cytosol] | several | - | PLDIME_00667 or PLDIME_01649 or PLDIME_04084 | -
Phosphatidylglycerophosphate transport via ABC system (n-C16:1, periplasm) | ATP [cytosol] + H2O [cytosol] + Phosphatidylglycerophosphate (dihexadec-9-enoyl, n-C16:1) [cytosol] => ADP [cytosol] + H+ [cytosol] + Phosphatidylglycerophosphate (dihexadec-9-enoyl, n-C16:1) [periplasm] + Phosphate [cytosol] | several | - | PLDIME_00667 or PLDIME_01649 or PLDIME_04084 | -
Phosphatidylglycerophosphate transport via ABC system (n-C18:0, periplasm) | ATP [cytosol] + H2O [cytosol] + Phosphatidylglycerophosphate (dioctadecanoyl, n-C18:0) [cytosol] => ADP [cytosol] + H+ [cytosol] + Phosphatidylglycerophosphate (dioctadecanoyl, n-C18:0) [periplasm] + Phosphate [cytosol] | several | - | PLDIME_00667 or PLDIME_01649 or PLDIME_04084 | -
Phosphatidylglycerophosphate transport via ABC system (n-C18:1, periplasm) | ATP [cytosol] + H2O [cytosol] + Phosphatidylglycerophosphate (dioctadec-11-enoyl, n-C18:1) [cytosol] => ADP [cytosol] + H+ [cytosol] + Phosphatidylglycerophosphate (dioctadec-11-enoyl, n-C18:1) [periplasm] + Phosphate [cytosol] | several | - | PLDIME_00667 or PLDIME_01649 or PLDIME_04084 | -
L-phenylalanine reversible transport via proton symport (periplasm) | H+ [periplasm] + L-Phenylalanine [periplasm] => H+ [cytosol] + L-Phenylalanine [cytosol] | several | - | PLDIME_00606 or PLDIME_00608 or PLDIME_01413 | -
Phosphate transport in via three Na+ symporter (periplasm) | 3 Sodium [periplasm] + Phosphate [periplasm] => 3 Sodium [cytosol] + Phosphate [cytosol] | several | - | PLDIME_02114 | -
Pantothenate sodium symporter (periplasm) | Sodium [periplasm] + (R)-Pantothenate [periplasm] => Sodium [cytosol] + (R)-Pantothenate [cytosol] | several | - | PLDIME_00644 | -
Propanal transport via channel (periplasm) | Propanal [cytosol] <=> Propanal [periplasm] | several | - | - | -
H+/Propionate symporter (periplasm) | H+ [periplasm] + Propionate (n-C3:0) [periplasm] => H+ [cytosol] + Propionate (n-C3:0) [cytosol] | several | - | - | -
L-Prolinylglycine (Pro-Gly) transport via ABC system (periplasm) | ATP [cytosol] + H2O [cytosol] + L-Prolinylglycine [periplasm] => ADP [cytosol] + H+ [cytosol] + Phosphate [cytosol] + L-Prolinylglycine [cytosol] | several | - | PLDIME_06141 or PLDIME_06181 or (PLDIME_06178 and PLDIME_06181) or (PLDIME_01292 and PLDIME_01296 and PLDIME_01297 and PLDIME_01298 and PLDIME_01299) or (PLDIME_01293 and PLDIME_01296 and PLDIME_01297 and PLDIME_01298 and PLDIME_01299) or (PLDIME_01295 and PLDIME_01296 and PLDIME_01297 and PLDIME_01298 and PLDIME_01299) | -
L-proline transport via ABC system (periplasm) | ATP [cytosol] + H2O [cytosol] + L-Proline [periplasm] => ADP [cytosol] + H+ [cytosol] + Phosphate [cytosol] + L-Proline [cytosol] | several | - | (PLDIME_01797 and PLDIME_01798) or (PLDIME_05665 and PLDIME_05784) or (PLDIME_01302 and PLDIME_01303 and PLDIME_01305) or (PLDIME_01303 and PLDIME_01304 and PLDIME_01305) or (PLDIME_01797 and PLDIME_01798 and PLDIME_01799) or (PLDIME_01797 and PLDIME_01798 and PLDIME_05784) or (PLDIME_03314 and PLDIME_03315 and PLDIME_03316 and PLDIME_03317) | -
L-proline reversible transport via proton symport (periplasm) | H+ [periplasm] + L-Proline [periplasm] => H+ [cytosol] + L-Proline [cytosol] | several | - | PLDIME_02239 or PLDIME_03368 or PLDIME_05642 or PLDIME_05696 | -
Na+/Proline-L symporter (periplasm) | Sodium [periplasm] + L-Proline [periplasm] => Sodium [cytosol] + L-Proline [cytosol] | several | - | PLDIME_01680 | -
Putrescine transport via ABC system (periplasm) | ATP [cytosol] + H2O [cytosol] + Putrescine [periplasm] => ADP [cytosol] + H+ [cytosol] + Phosphate [cytosol] + Putrescine [cytosol] | several | 3.6.3.31 | PLDIME_00182 or PLDIME_01010 or PLDIME_03463 or PLDIME_06003 or (PLDIME_00183 and PLDIME_03463) or (PLDIME_01010 and PLDIME_01013) or (PLDIME_03463 and PLDIME_05819) or (PLDIME_01010 and PLDIME_01012 and PLDIME_01013) or (PLDIME_02224 and PLDIME_02465 and PLDIME_02466 and PLDIME_02467) or (PLDIME_02463 and PLDIME_02465 and PLDIME_02466 and PLDIME_02467) or (PLDIME_02464 and PLDIME_02465 and PLDIME_02466 and PLDIME_02467) or (PLDIME_02465 and PLDIME_02466 and PLDIME_02467 and PLDIME_04982) or (PLDIME_02465 and PLDIME_02466 and PLDIME_02467 and PLDIME_05337) or (PLDIME_02773 and PLDIME_02774 and PLDIME_02775 and PLDIME_02776) | -
Putrescine/ornithine antiporter (periplasm) | Ornithine [cytosol] + Putrescine [periplasm] <=> Ornithine [periplasm] + Putrescine [cytosol] | several | - | PLDIME_05067 | -
Arginine/ornithine antiporter (periplasm) | L-Arginine [periplasm] + Ornithine [cytosol] <=> L-Arginine [cytosol] + Ornithine [periplasm] | several | - | PLDIME_03538 or PLDIME_03539 | -
Arginine/agmatine antiport (periplasm) | Agmatine [cytosol] + L-Arginine [periplasm] <=> Agmatine [periplasm] + L-Arginine [cytosol] | several | - | - | -
L-arginine transport out via proton antiport (cytoplasm to periplasm) | L-Arginine [cytosol] + H+ [periplasm] => L-Arginine [periplasm] + H+ [cytosol] | several | - | PLDIME_03443 | -
L-arginine transport via ABC system (periplasm) | L-Arginine [periplasm] + ATP [cytosol] + H2O [cytosol] => ADP [cytosol] + L-Arginine [cytosol] + H+ [cytosol] + Phosphate [cytosol] | several | 3.6.3.21 | PLDIME_05033 or PLDIME_05365 or (PLDIME_00865 and PLDIME_00867) or (PLDIME_02883 and PLDIME_05033) or (PLDIME_04450 and PLDIME_04451) or (PLDIME_00865 and PLDIME_00867 and PLDIME_04449) or (PLDIME_03314 and PLDIME_03315 and PLDIME_03316 and PLDIME_03317) or (PLDIME_03645 and PLDIME_03646 and PLDIME_03647 and PLDIME_03649) | -
Ornithine transport via ABC system (periplasm) | ATP [cytosol] + H2O [cytosol] + Ornithine [periplasm] => ADP [cytosol] + H+ [cytosol] + Ornithine [cytosol] + Phosphate [cytosol] | several | 3.6.3.21 | (PLDIME_00865 and PLDIME_00867) or (PLDIME_00865 and PLDIME_00867 and PLDIME_04449) or (PLDIME_01857 and PLDIME_01858 and PLDIME_01859 and PLDIME_01860) or (PLDIME_03645 and PLDIME_03646 and PLDIME_03647 and PLDIME_03649) | -
Putrescine transport in via proton symport | H+ [periplasm] + Putrescine [periplasm] => H+ [cytosol] + Putrescine [cytosol] | several | - | PLDIME_01015 or PLDIME_03374 or PLDIME_05067 | -
Pyruvate reversible transport via proton symport (periplasm) | H+ [periplasm] + Pyruvate [periplasm] => H+ [cytosol] + Pyruvate [cytosol] | several | - | - | -
P methyltoluene passive diffusion | P-methyltoluene [periplasm] => P-methyltoluene [cytosol] | several | - | - | -
Quinate transport (periplasm) | Quinate [periplasm] <=> Quinate [cytosol] | several | - | - | -
Quinateproton symport transport | H+ [periplasm] + Quinate [periplasm] => H+ [cytosol] + Quinate [cytosol] | several | - | PLDIME_05696 | -
R 3 Hydroxy acid transport diffusion C70   periplasm | 3 hydroxyheptanoic acid [periplasm] <=> 3 hydroxyheptanoic acid [cytosol] | several | - | - | -
R 3 Hydroxyphenyl acid transport diffusion C40   periplasm | 3 Hydroxyphenylbutanoic acid [periplasm] <=> 3 Hydroxyphenylbutanoic acid [cytosol] | several | - | - | -
R 3 Hydroxyphenyl acid transport diffusion C70   periplasm | 3 Hydroxy 7 phenylheptanoic acid [periplasm] <=> 3 Hydroxy 7 phenylheptanoic acid [cytosol] | several | - | - | -
R 3 Hydroxyphenyl acid transport diffusion C80   periplasm | 3 Hydroxy 8 phenyloctanoic acid [periplasm] <=> 3 Hydroxy 8 phenyloctanoic acid [cytosol] | several | - | - | -
D-ribose transport via ABC system (periplasm) | ATP [cytosol] + H2O [cytosol] + D-Ribose [periplasm] => ADP [cytosol] + H+ [cytosol] + Phosphate [cytosol] + D-Ribose [cytosol] | several | 3.6.3.17 | PLDIME_01435 or PLDIME_04612 or (PLDIME_01435 and PLDIME_04612) or (PLDIME_01436 and PLDIME_04612) or (PLDIME_01435 and PLDIME_01436 and PLDIME_04612) or (PLDIME_04253 and PLDIME_04254 and PLDIME_04255 and PLDIME_04258) | -
Salmochelin S4 transport via ABC system periplasm | ATP [cytosol] + H2O [cytosol] + Salmochelin-S4 [cytosol] => ADP [cytosol] + H+ [cytosol] + Phosphate [cytosol] + Salmochelin-S4 [periplasm] | several | - | PLDIME_00637 or PLDIME_03910 | -
Sulfite transport via ABC system (periplasm) | ATP [cytosol] + H2O [cytosol] + Sulfite [periplasm] => ADP [cytosol] + H+ [cytosol] + Phosphate [cytosol] + Sulfite [cytosol] | several | - | PLDIME_03463 or (PLDIME_00518 and PLDIME_01965 and PLDIME_01966 and PLDIME_01967) or (PLDIME_01965 and PLDIME_01966 and PLDIME_01967 and PLDIME_01968) | -
Sulfoacetate transport via ABC system (periplasm) | ATP [cytosol] + H2O [cytosol] + Sulfoacetate [periplasm] => ADP [cytosol] + H+ [cytosol] + Phosphate [cytosol] + Sulfoacetate [cytosol] | several | - | PLDIME_05743 or (PLDIME_00744 and PLDIME_02005) or (PLDIME_00744 and PLDIME_05743) or (PLDIME_02005 and PLDIME_02980) or (PLDIME_01929 and PLDIME_01930 and PLDIME_01931) or (PLDIME_02452 and PLDIME_02454 and PLDIME_02455) | -
T4HCINNM transport via diffusion  periplasm | Trans 4 Hydroxycinnamate [periplasm] <=> Trans 4 Hydroxycinnamate [cytosol] | several | - | - | -
Taurine transport via ABC system (periplasm) | ATP [cytosol] + H2O [cytosol] + Taurine [periplasm] => ADP [cytosol] + H+ [cytosol] + Phosphate [cytosol] + Taurine [cytosol] | several | 3.6.3.36 | (PLDIME_00744 and PLDIME_02447) or (PLDIME_02005 and PLDIME_02980) or (PLDIME_00742 and PLDIME_00744 and PLDIME_02447) or (PLDIME_00742 and PLDIME_02447 and PLDIME_02883) or (PLDIME_01929 and PLDIME_01930 and PLDIME_01931) or (PLDIME_02452 and PLDIME_02454 and PLDIME_02455) | -
Thiocyanate transport via diffusion  periplasm to periplasm | Thiocyanate [periplasm] <=> Thiocyanate [cytosol] | several | - | none (spontaneous) | -
Thymine transport out via proton antiport  periplasm | H+ [periplasm] + Thymine [periplasm] => H+ [cytosol] + Thymine [cytosol] | several | - | PLDIME_05540 | -
Trinitrotoluene transport via diffusion  periplasm to cytosol  irreversible | 2 4 6 Trinitrotoluene [periplasm] => 2 4 6 Trinitrotoluene [cytosol] | several | - | - | -
Toluene transport in via proton symport | H+ [periplasm] + Toluene [periplasm] => H+ [cytosol] + Toluene [cytosol] | several | - | - | -
Toluene transport via diffusion | Toluene [periplasm] => Toluene [cytosol] | several | - | - | -
L-tryptophan reversible transport via proton symport (periplasm) | H+ [periplasm] + L-Tryptophan [periplasm] => H+ [cytosol] + L-Tryptophan [cytosol] | several | - | PLDIME_00606 or PLDIME_01413 | -
Tetracycline transport | H+ [periplasm] + Tetracycline [periplasm] => H+ [cytosol] + Tetracycline [cytosol] | several | - | - | -
L-tyrosine reversible transport via proton symport (periplasm) | H+ [periplasm] + L-Tyrosine [periplasm] => H+ [cytosol] + L-Tyrosine [cytosol] | several | - | PLDIME_00606 or PLDIME_00608 or PLDIME_01413 | -
Uracil transport in via proton symport (periplasm) | H+ [periplasm] + Uracil [periplasm] => H+ [cytosol] + Uracil [cytosol] | several | - | PLDIME_00112 or PLDIME_03229 or PLDIME_04157 or PLDIME_04837 | -
Urea reversible transport via proton symport  2 H | 2 H+ [periplasm] + Urea [periplasm] => 2 H+ [cytosol] + Urea [cytosol] | several | - | PLDIME_00516 | -
Urea transport via facilitate diffusion (periplasm) | Urea [periplasm] <=> Urea [cytosol] | several | - | PLDIME_03398 | -
Vanillateproton symport transport | H+ [periplasm] + Vanillate [periplasm] => H+ [cytosol] + Vanillate [cytosol] | several | - | PLDIME_01446 | -
Xanthine transport in via proton symport (periplasm) | H+ [periplasm] + Xanthine [periplasm] => H+ [cytosol] + Xanthine [cytosol] | several | - | PLDIME_00112 or PLDIME_03229 or PLDIME_04157 or PLDIME_04837 | -
Xanthine reversible transport (periplasm) | Xanthine [periplasm] <=> Xanthine [cytosol] | several | - | - | -
Zinc transport out via antiport (periplasm) | H+ [periplasm] + Potassium [periplasm] + Zinc [cytosol] => H+ [cytosol] + Potassium [cytosol] + Zinc [periplasm] | several | - | PLDIME_00978 or PLDIME_04192 or PLDIME_05851 | -
4-hydroxybenzoate transport out via antiporter | 4-Hydroxybenzoate [cytosol] + H+ [periplasm] => 4-Hydroxybenzoate [periplasm] + H+ [cytosol] | several | - | PLDIME_01989 and PLDIME_03574 | -
UHBZ1t LPAREN pp RPAREN | 4-Hydroxybenzoate [periplasm] + H+ [periplasm] => 4-Hydroxybenzoate [cytosol] + H+ [cytosol] | several | - | PLDIME_00811 | -
L-arabinose transport via ABC system (periplasm) | L-Arabinose [periplasm] + ATP [cytosol] + H2O [cytosol] => ADP [cytosol] + L-Arabinose [cytosol] + H+ [cytosol] + Phosphate [cytosol] | several | 3.6.3.17 | PLDIME_03813 and PLDIME_03814 and PLDIME_03815 | -
L-arabinose transport via proton antiport (periplasm) | L-Arabinose [cytosol] + H+ [periplasm] => L-Arabinose [periplasm] + H+ [cytosol] | several | - | PLDIME_02624 or PLDIME_02874 | -
Choline transport via ABC system (periplasm) | ATP [cytosol] + Choline [periplasm] + H2O [cytosol] => ADP [cytosol] + Choline [cytosol] + H+ [cytosol] + Phosphate [cytosol] | several | - | (PLDIME_01302 and PLDIME_01303 and PLDIME_01305) or (PLDIME_01303 and PLDIME_01304 and PLDIME_01305) or (PLDIME_02655 and PLDIME_02656 and PLDIME_02657) | -
Choline transport via proton antiport (periplasm) | Choline [cytosol] + H+ [periplasm] => Choline [periplasm] + H+ [cytosol] | several | - | PLDIME_01641 | -
Choline  sodium cotransport | Choline [periplasm] + Sodium [periplasm] => Choline [cytosol] + Sodium [cytosol] | several | - | PLDIME_01937 or PLDIME_02654 | -
D-carnitine transport via ABC system (periplasm) | ATP [cytosol] + D-Carnitine [periplasm] + H2O [cytosol] => ADP [cytosol] + D-Carnitine [cytosol] + H+ [cytosol] + Phosphate [cytosol] | several | - | (PLDIME_01797 and PLDIME_01798) or (PLDIME_01797 and PLDIME_01798 and PLDIME_01799) or (PLDIME_01797 and PLDIME_01798 and PLDIME_05784) | -
L-carnitine/D-carnitine antiporter (periplasm) | D-Carnitine [cytosol] + L-Carnitine [periplasm] => D-Carnitine [periplasm] + L-Carnitine [cytosol] | several | - | - | -
D-carnitine outward transport (H+ antiport) | D-Carnitine [periplasm] + H+ [periplasm] => D-Carnitine [cytosol] + H+ [cytosol] | several | - | PLDIME_02239 or PLDIME_05696 | -
Chromate transport via ABC system (periplasm) | ATP [cytosol] + Chromate [periplasm] + H2O [cytosol] => ADP [cytosol] + Chromate [cytosol] + H+ [cytosol] + Phosphate [cytosol] | several | - | PLDIME_03463 or (PLDIME_00518 and PLDIME_01965 and PLDIME_01966 and PLDIME_01967) or (PLDIME_01965 and PLDIME_01966 and PLDIME_01967 and PLDIME_01968) | -
Chromate transport out via proton antiport (cytoplasm to periplasm) | Chromate [cytosol] + H+ [periplasm] => Chromate [periplasm] + H+ [cytosol] | several | - | PLDIME_06038 | -
L-cysteine uptake via ABC system (periplasm) | ATP [cytosol] + L-Cysteine [periplasm] + H2O [cytosol] => ADP [cytosol] + L-Cysteine [cytosol] + H+ [cytosol] + Phosphate [cytosol] | several | 3.6.3.21 | (PLDIME_01940 and PLDIME_01941 and PLDIME_01942) or (PLDIME_02216 and PLDIME_02217 and PLDIME_04451) | -
L-cysteine export via facilitated transport | L-Cysteine [cytosol] => L-Cysteine [periplasm] | several | - | PLDIME_00352 or PLDIME_00676 or PLDIME_01183 or PLDIME_02987 or PLDIME_03974 | -
D-arabinose transport via ABC system (periplasm) | D Arabinose [periplasm] + ATP [cytosol] + H2O [cytosol] => ADP [cytosol] + D Arabinose [cytosol] + H+ [cytosol] + Phosphate [cytosol] | several | - | PLDIME_03813 and PLDIME_03814 and PLDIME_03815 | -
D-arabinose transport via proton antiport (periplasm) | D Arabinose [cytosol] + H+ [periplasm] => D Arabinose [periplasm] + H+ [cytosol] | several | - | PLDIME_02624 | -
Iron (II) transport via ABC system (GTP) (periplasm) | Fe2+ [periplasm] + GTP [cytosol] + H2O [cytosol] => Fe2+ [cytosol] + GDP [cytosol] + H+ [cytosol] + Phosphate [cytosol] | several | - | PLDIME_03201 | -
Iron(II) transport out via antiport (periplasm) | Fe2+ [cytosol] + H+ [periplasm] + Potassium [periplasm] => Fe2+ [periplasm] + H+ [cytosol] + Potassium [cytosol] | several | - | PLDIME_00978 or PLDIME_04192 | -
Formate transport via proton symport (uptake only, periplasm) | Formate [periplasm] + H+ [periplasm] => Formate [cytosol] + H+ [cytosol] | several | - | PLDIME_02590 | -
Oxalate:Formate antiporter (periplasm) | Formate [cytosol] + Oxalate [periplasm] <=> Formate [periplasm] + Oxalate [cytosol] | several | - | PLDIME_01841 | -
Glycine betaine transport via ABC system (periplasm) | ATP [cytosol] + Glycine betaine [periplasm] + H2O [cytosol] => ADP [cytosol] + Glycine betaine [cytosol] + H+ [cytosol] + Phosphate [cytosol] | several | - | (PLDIME_01797 and PLDIME_01798) or (PLDIME_00502 and PLDIME_02655 and PLDIME_02656) or (PLDIME_01302 and PLDIME_01303 and PLDIME_01305) or (PLDIME_01303 and PLDIME_01304 and PLDIME_01305) or (PLDIME_02655 and PLDIME_02656 and PLDIME_02657) | -
Glycine betaine transport via proton antiport (periplasm) | Glycine betaine [cytosol] + H+ [periplasm] => Glycine betaine [periplasm] + H+ [cytosol] | several | - | PLDIME_01641 | -
Glycine betaine transport via proton symport (periplasm) | Glycine betaine [periplasm] + H+ [periplasm] => Glycine betaine [cytosol] + H+ [cytosol] | several | - | PLDIME_05696 | -
Betaine transport  sodium symport | Glycine betaine [periplasm] + Sodium [periplasm] => Glycine betaine [cytosol] + Sodium [cytosol] | several | - | PLDIME_01937 or PLDIME_02654 | -
L-lysine transport via ABC system (periplasm) | ATP [cytosol] + H2O [cytosol] + L-Lysine [periplasm] => ADP [cytosol] + H+ [cytosol] + L-Lysine [cytosol] + Phosphate [cytosol] | several | 3.6.3.21 | (PLDIME_00210 and PLDIME_01784) or (PLDIME_00865 and PLDIME_00867) or (PLDIME_04450 and PLDIME_04451) or (PLDIME_00865 and PLDIME_00867 and PLDIME_04449) or (PLDIME_01857 and PLDIME_01858 and PLDIME_01859 and PLDIME_01860) or (PLDIME_03645 and PLDIME_03646 and PLDIME_03647 and PLDIME_03649) | -
L-lysine transport out via proton antiport (cytoplasm to periplasm) | H+ [periplasm] + L-Lysine [cytosol] => H+ [cytosol] + L-Lysine [periplasm] | several | - | PLDIME_03382 or PLDIME_03443 | -
Protoheme transport via ABC system  periplasm to cytosol | ATP [cytosol] + H2O [cytosol] + Protoheme [periplasm] => ADP [cytosol] + H+ [cytosol] + Protoheme [cytosol] + Phosphate [cytosol] | several | - | PLDIME_03148 and PLDIME_03149 and PLDIME_03150 and PLDIME_03151 | -
Protoheme transport via ABC system (periplasm) | ATP [cytosol] + H2O [cytosol] + Protoheme [cytosol] => ADP [cytosol] + H+ [cytosol] + Protoheme [periplasm] + Phosphate [cytosol] | several | 3.6.3.41 | PLDIME_00527 or (PLDIME_00529 and PLDIME_00530 and PLDIME_00531) | -
L-serine reversible transport via proton symport (periplasm) | H+ [periplasm] + L-Serine [periplasm] => H+ [cytosol] + L-Serine [cytosol] | several | - | PLDIME_01195 or PLDIME_05528 | -
L-serine export via facilitated transport | L-Serine [cytosol] => L-Serine [periplasm] | several | - | PLDIME_01183 | -
L-serine via sodium symport (periplasm) | Sodium [periplasm] + L-Serine [periplasm] => Sodium [cytosol] + L-Serine [cytosol] | several | - | PLDIME_00242 | -
Spermidine transport via ABC system (periplasm) | ATP [cytosol] + H2O [cytosol] + Spermidine [periplasm] => ADP [cytosol] + H+ [cytosol] + Phosphate [cytosol] + Spermidine [cytosol] | several | 3.6.3.31 | PLDIME_00182 or PLDIME_01010 or PLDIME_03463 or (PLDIME_00183 and PLDIME_03463) or (PLDIME_01010 and PLDIME_01013) or (PLDIME_01010 and PLDIME_01012 and PLDIME_01013) or (PLDIME_02773 and PLDIME_02774 and PLDIME_02775 and PLDIME_02776) | -
Spermidine transport out via proton antiport (periplasm) | H+ [periplasm] + Spermidine [cytosol] => H+ [cytosol] + Spermidine [periplasm] | several | - | PLDIME_03864 | -
L-threonine transport via ABC system (periplasm) | ATP [cytosol] + H2O [cytosol] + L-Threonine [periplasm] => ADP [cytosol] + H+ [cytosol] + Phosphate [cytosol] + L-Threonine [cytosol] | several | - | (PLDIME_04165 and PLDIME_04415) or (PLDIME_04414 and PLDIME_04415 and PLDIME_05767) or (PLDIME_04415 and PLDIME_05765 and PLDIME_05767) or (PLDIME_00830 and PLDIME_00831 and PLDIME_00832 and PLDIME_00833 and PLDIME_00834) | -
L-threonine efflux transport via proton antiport (periplasm) | H+ [periplasm] + L-Threonine [cytosol] => H+ [cytosol] + L-Threonine [periplasm] | several | - | PLDIME_03250 or PLDIME_03983 | -
L-threonine  via sodium symport (periplasm) | Sodium [periplasm] + L-Threonine [periplasm] => Sodium [cytosol] + L-Threonine [cytosol] | several | - | PLDIME_00242 | -
L-valine transport via ABC system (periplasm) | ATP [cytosol] + H2O [cytosol] + L-Valine [periplasm] => ADP [cytosol] + H+ [cytosol] + Phosphate [cytosol] + L-Valine [cytosol] | several | - | (PLDIME_04165 and PLDIME_04415) or (PLDIME_04414 and PLDIME_04415 and PLDIME_05767) or (PLDIME_04415 and PLDIME_05765 and PLDIME_05767) or (PLDIME_03314 and PLDIME_03315 and PLDIME_03316 and PLDIME_03317) or (PLDIME_00830 and PLDIME_00831 and PLDIME_00832 and PLDIME_00833 and PLDIME_00834) or (PLDIME_01569 and PLDIME_01570 and PLDIME_01571 and PLDIME_01572 and PLDIME_01573) or (PLDIME_04414 and PLDIME_04415 and PLDIME_04417 and PLDIME_05767 and PLDIME_05768) | -
L-valine transport out via proton antiport (periplasm) | H+ [periplasm] + L-Valine [cytosol] => H+ [cytosol] + L-Valine [periplasm] | several | - | PLDIME_05750 | -
L-valine reversible transport via proton symport (periplasm) | H+ [periplasm] + L-Valine [periplasm] => H+ [cytosol] + L-Valine [cytosol] | several | - | PLDIME_00489 or PLDIME_05750 | -